One subsystem of Path2Models BMID000000141954, a genome-scale metabolic model of Salmonella typhimurium (strain 4/74): 19 reactions and 18 genes.
The model assigns no subsystems; reactions are grouped by the KEGG pathway of their KEGG reaction, so a group may be only a fragment of its pathway. Arrows are two-way because the pipeline did not curate directions.

reaction | equation | compartment | EC | gene rule | PMID
Biotinyl-5'-AMP:apo-[carboxylase] ligase (AMP-forming) | H(+) + AMP + Holo-[carboxylase] <-> biotinyl-5'-AMP + Apo-[carboxylase] | intracellular | 6.3.4.10, 6.3.4.11, 6.3.4.15, 6.3.4.9 | STM474_4322 | -
biotin:CoA ligase (AMP-forming) | H(+) + ATP + biotin <-> diphosphate(3-) + biotinyl-5'-AMP | intracellular | 6.2.1.11, 6.3.4.10, 6.3.4.11, 6.3.4.15, 6.3.4.9 | STM474_4322 | -
6-Carboxyhyxanoate:CoA ligase (AMP-forming) | diphosphate(3-) + AMP + pimeloyl-CoA(5-) <-> CoA + pimelate(2-) + ATP | intracellular | 6.2.1.14 | MetaCyc_GH9O_2721_MONOMER | -
7,8-Diaminononanoate:carbon-dioxide cyclo-ligase | 3 H(+) + dethiobiotin(1-) + ADP + phosphate <-> 7,8-diaminononanoate cation + CO(2) + ATP | intracellular | 6.3.3.3 | STM474_0823 or STM474_1499 or MetaCyc_GH9O_1819_MONOMER or MetaCyc_GH9O_2719_MONOMER | -
6-Carboxyhexanoyl-CoA:L-alanine C-carboxyhexanoyltransferase (decarboxylating) | H(+) + L-alanine zwitterion + pimeloyl-CoA(5-) <-> 8-amino-7-oxononanoic acid zwitterion + CoA + CO(2) | intracellular | 2.3.1.47 | STM474_0821 or MetaCyc_GH9O_2721_MONOMER | -
S-Adenosyl-L-methionine:8-amino-7-oxononanoate aminotransferase | 8-amino-7-oxononanoic acid zwitterion + S-adenosyl-L-methionine <-> 7,8-diaminononanoate cation + S-adenosyl-4-methylthio-2-oxobutanoate | intracellular | 2.6.1.62 | STM474_0819 or MetaCyc_GH9O_2723_MONOMER | -
RXN-11484.c | 8-amino-7-oxononanoic acid zwitterion + CO(2) + holo-[acyl-carrier protein] <-> Pimelyl-[acyl-carrier protein] + L-alanine zwitterion | intracellular | 2.3.1.47 | STM474_0821 | -
pimelyl-[acyl-carrier protein] methyl ester hydrolase | Pimelyl-[acyl-carrier protein] + methanol <-> Pimelyl-[acyl-carrier protein] methyl ester + H2O | intracellular | 3.1.1.85 | STM474_3677 | -
pimelyl-[acyl-carrier protein]-methyl-ester:NADP+ oxidoreductase | H(+) + NADPH + Enoylpimeloyl-[acp] methyl ester <-> Pimelyl-[acyl-carrier protein] methyl ester + NADP(+) | intracellular | 1.3.1.10 | STM474_1714 | -
3-hydroxyglutaryl-[acp]-methyl-ester:NADP+ oxidoreductase | H(+) + NADPH + 3-Ketoglutaryl-[acp] methyl ester <-> NADP(+) + 3-Hydroxyglutaryl-[acp] methyl ester | intracellular | 1.1.1.100 | STM474_1192 | -
3-hydroxyglutaryl-[acp]-methyl-ester hydro-lyase | H2O + Enoylglutaryl-[acp] methyl ester <-> 3-Hydroxyglutaryl-[acp] methyl ester | intracellular | 4.2.1.59 | STM474_0236 | -
glutaryl-[acp]-methyl-ester:NADP+ oxidoreductase | H(+) + NADPH + Enoylglutaryl-[acp] methyl ester <-> NADP(+) + Glutaryl-[acp] methyl ester | intracellular | 1.3.1.10 | STM474_1714 | -
glutaryl-[acp]-methyl-ester:malonyl-[acyl-carrier protein] C-acyltransferase (decarboxylating) | CO(2) + holo-[acyl-carrier protein] + 3-Ketopimeloyl-[acp] methyl ester <-> carboxyacetyl-[acyl-carrier protein] + Glutaryl-[acp] methyl ester | intracellular | 2.3.1.179, 2.3.1.41 | STM474_2477 or STM474_1194 | -
S-adenosyl-L-methionine:malonyl-CoA O-methyltransferase | H(+) + S-adenosyl-L-homocysteine + Malonyl-[acp] methyl ester <-> S-adenosyl-L-methionine + carboxyacetyl-[acyl-carrier protein] | intracellular | 2.1.1.197 | STM474_0822 | -
dethiobiotin:sulfur sulfurtransferase | 2 H(+) + dethiobiotin(1-) + 2 S-adenosyl-L-methionine + 2 e(-) + a sulfur acceptor <-> biotin + 2 5'-deoxyadenosine + 2 L-methionine zwitterion | intracellular | 2.8.1.6 | STM474_0820 | -
Biotin sulfoxide reductase | H2O + biotin + NADP(+) <-> H(+) + biotinate sulfoxide + NADPH | intracellular | 1.-.-.- | STM474_3816 | -
malonyl-[acyl-carrier protein]-methyl-ester:malonyl-[acyl-carrier protein] C-acyltransferase | CO(2) + holo-[acyl-carrier protein] + 3-Ketoglutaryl-[acp] methyl ester <-> carboxyacetyl-[acyl-carrier protein] + Malonyl-[acp] methyl ester | intracellular | 2.3.1.179, 2.3.1.41 | STM474_2477 or STM474_1194 | -
3-hydroxypimeloyl-[acp]-methyl-ester:NADP+ oxidoreductase | H(+) + NADPH + 3-Ketopimeloyl-[acp] methyl ester <-> NADP(+) + 3-Hydroxypimeloyl-[acp] methyl ester | intracellular | 1.1.1.100 | STM474_1192 | -
3-hydroxypimeloyl-[acp]-methyl-ester hydro-lyase | H2O + Enoylpimeloyl-[acp] methyl ester <-> 3-Hydroxypimeloyl-[acp] methyl ester | intracellular | 4.2.1.59 | STM474_0236 | -

Genes: STM474_4322, STM474_0820, STM474_0823, STM474_1499, MetaCyc_GH9O_1819_MONOMER, MetaCyc_GH9O_2719_MONOMER, STM474_0819, MetaCyc_GH9O_2723_MONOMER, STM474_0821, MetaCyc_GH9O_2721_MONOMER, STM474_3677, STM474_0822, STM474_1192, STM474_0236, STM474_1714, STM474_2477, STM474_1194, STM474_3816

Subsystem: Biotin metabolism